MEint1719 (celawson87/reverseEcology): Ubiquinone and other terpenoid-quinone biosynthesis
Organism: an organism or community that the file does not name
6 reactions and 9 genes.
The model file names no subsystems; reactions are grouped by the subsystem or pathway that their identifiers have in BiGG, VMH, KEGG or MetaCyc, so a group may be only a fragment of its pathway.

1. L-Tyrosine:2-oxoglutarate aminotransferase, EC 2.6.1.1, 2.6.1.5, 2.6.1.57
   2-Oxoglutarate + L-Tyrosine <-> L-Glutamate + p-hydroxyphenylpyruvate  (cytosol)
   Genes: MEint1719_CDS_804 and unknown gene

2. 2-succinyl-5-enolpyruvyl-6-hydroxy-3-cyclohexene-1-carboxylate, EC 2.2.1.9
   2-Oxoglutarate + H+ + Isochorismate -> CO2 + 2-Succinyl-5-enolpyruvyl-6-hydroxy-3-cyclohexene-1-carboxylate  (cytosol)
   Genes: MEint1719_CDS_1594

3. O-succinylbenzoate-CoA synthase, EC 4.2.1.113
   SHCHC -> H2O + Succinylbenzoate  (cytosol)
   Genes: MEint1719_CDS_1361

4. O-Succinylbenzoate:CoA ligase (AMP-forming), EC 6.2.1.26
   ATP + CoA + H+ + Succinylbenzoate -> PPi + AMP + Succinylbenzoyl-CoA  (cytosol)
   Genes: MEint1719_CDS_1598

5. rxn05024, EC 4.1.3.36
   H+ + Succinylbenzoyl-CoA -> H2O + 1,4-Dihydroxy-2-naphthoyl-CoA  (cytosol)
   Genes: MEint1719_CDS_1270 or MEint1719_CDS_1469

6. rxn03394, EC 1.14.13.-
   NADPH + O2 + H+ + 2-Octaprenylphenol -> H2O + NADP + 2-Octaprenyl-6-hydroxyphenol  (cytosol)
   Genes: MEint1719_CDS_342 or MEint1719_CDS_1149 or MEint1719_CDS_266

Genes: MEint1719_CDS_804, MEint1719_CDS_1594, MEint1719_CDS_1270, MEint1719_CDS_1469, MEint1719_CDS_1598, MEint1719_CDS_1361, MEint1719_CDS_342, MEint1719_CDS_1149, MEint1719_CDS_266